Pathway: Sulfur cycle - Cryptococcus deuterogattii
KEGG pathway cdeu01320
Organism: Cryptococcus deuterogattii (Eukaryotes > Fungi > Basidiomycetes > Tremellomycetes)
Projected from a reference pathway through KEGG orthologs, so not all of it need apply to this organism.
Class: Pathway map

Sulfur is one of the six most common chemical elements CHNOPS that constitute living organisms. This map shows a biogeochemical cycle of sulfur compounds and how different microorganisms are responsible for chemical transformations under different environments including atmospheric, hydrospheric and lithospheric environments. Details of chemical reactions and responsible enzymes are shown in map00920 for Sulfur metabolism. Here chemical transformations are represented by KEGG modules, including sulfur reduction from elemental sulfur to hydrogen sulfide by sulfur-reducing bacteria and archaea, sulfide oxidation from hydrogen sulfide to elemental sulfur by sulfur-oxidizing phototrophs, sulfur oxidataion from thiosulfate to sulfate by sulfur-oxidizing chemotrophs, dissimilatory sulfate reduction by sulfate-reducing bacteria and archaea, and assimilatory sulfate reduction by both prokaryotes and eukaryotes excluding animals.

## Assimilatory sulfate reduction, sulfate => H2S (module M00176, complete in this genome)
1. Sulfate => Adenylyl sulfate. ATP + Sulfate <=> Diphosphate + Adenylyl sulfate (R00529, EC 2.7.7.4). Catalysed by sulfate adenylyltransferase: CNBG_9295.
2. Adenylyl sulfate => 3'-Phosphoadenylyl sulfate. ATP + Adenylyl sulfate <=> ADP + 3'-Phosphoadenylyl sulfate (R00509, EC 2.7.1.25). Catalysed by adenylylsulfate kinase: CNBG_5344.
3. 3'-Phosphoadenylyl sulfate => Sulfite. Thioredoxin + 3'-Phosphoadenylyl sulfate <=> Thioredoxin disulfide + Sulfite + Adenosine 3',5'-bisphosphate (R02021, EC 1.8.4.8). Catalysed by phosphoadenosine phosphosulfate reductase: CNBG_5568.
4. Sulfite => Hydrogen sulfide. Hydrogen sulfide + 3 NADP+ + 3 H2O <=> Sulfite + 3 NADPH + 3 H+ (R00858, EC 1.8.1.2). Catalysed by sulfite reductase (NADPH) flavoprotein alpha-component: CNBG_2416; sulfite reductase (NADPH) hemoprotein beta-component: CNBG_4615.

## Further reactions
  Hydrogen sulfide => L-Cysteine. O-Acetyl-L-serine + Hydrogen sulfide <=> L-Cysteine + Acetate (R00897, EC 2.5.1.47). Catalysed by cysteine synthase: CNBG_4262, CNBG_4654.

## Modules complete in this genome
  Assimilatory sulfate reduction, sulfate => H2S (M00176)
